RNA degradation - Streptomyces sp. Go40/10
KEGG pathway stgo03018
Organism: Streptomyces sp. Go40/10 (Prokaryotes > Bacteria > Actinomycetota > Streptomyces)
Genes are placed on KEGG's reference pathway by orthology. The organism may not use every step.
Only part of this genome's gene assignments is listed here.
Class: Genetic Information Processing > Folding, sorting and degradation

## Genes
  eno (KBP30_24120): phosphopyruvate hydratase [K01689; EC 4.2.1.11]
  rho (KBP30_14190): transcription termination factor Rho [K03628]
  rho (KBP30_36510): transcription termination factor Rho [K03628]
  dnaK (KBP30_11100): molecular chaperone DnaK [K04043]
  dnaK (KBP30_22050): molecular chaperone DnaK [K04043]
  dnaK (KBP30_36820): molecular chaperone DnaK [K04043]
  groL (KBP30_17200): chaperonin GroEL [K04077; EC 5.6.1.7]
  groL (KBP30_22635): chaperonin GroEL [K04077; EC 5.6.1.7]
  KBP30_26565: Rne/Rng family ribonuclease [K08300; EC 3.1.26.12]
  ppk2 (KBP30_22820): polyphosphate kinase [K22468; EC 2.7.4.34]
